One subsystem of AGORA2 Aeromonas hydrophila SNUFPC A8, a genome-scale metabolic model of Aeromonas hydrophila SNUFPC A8, version 2.01: 10 reactions and 11 genes.

reaction | equation | compartment | EC | gene rule | PMID
1-Phosphatidyl-1D-Myo-Inositol-3, 4-Bisphosphate 4-Phosphohydrolase | H2O + 1-phosphatidyl-1D-myo-inositol 3,4-bisphosphate(5-) -> 1-phosphatidyl-1D-myo-inositol 3-phosphate(3-) + phosphate | cytosol | 3.1.3.66 | AH8_RS0114040 or AH8_RS0121225 or AH8_RS0106505 | -
Phosphatidylinositol-3, 4, 5-Trisphosphate 3-Phosphatase | H2O + 1-phosphatidyl-1D-myo-inositol 3,4-bisphosphate(5-) -> 1-phosphatidyl-1D-myo-inositol 4-phosphate(3-) + phosphate | cytosol | 3.1.3.67 | WP_017408277.1 | -
ATP:1-phosphatidyl-1D-myo-inositol-4-phosphate 5-phosphotransferase | ATP + 1-phosphatidyl-1D-myo-inositol 4-phosphate(3-) <-> ADP + H+ + phosphatidylinositol 4,5-bisphosphate | cytosol | - | WP_005307862.1 or WP_005298388.1 | -
Inositol-1, 3-Bisphosphate 3-Phosphatase | H2O + 1D-myo-Inositol 1,3-bisphosphate -> 1D-myo-inositol 1-phosphate(2-) + phosphate | cytosol | 3.1.3.64 | WP_017408277.1 | -
Myo-Inositol 1-Phosphatase | H2O + 1D-myo-inositol 1-phosphate(2-) -> myo-inositol + phosphate | cytosol | 3.1.3.25 | AH8_RS0115805 | -
Inositol-1, 4, 5-Trisphosphate 3-Kinase | ATP + 1D-myo-inositol 1,4,5-trisphosphate(6-) -> ADP + H+ + 1D-myo-inositol 1,3,4,5-tetrakisphosphate(8-) | cytosol | - | WP_017410455.1 or AH8_RS0117235 | -
Inositol-3, 4-Bisphosphate 4-Phosphatase | H2O + 1D-myo-Inositol 3,4-bisphosphate -> 1D-myo-inositol 3-phosphate(2-) + phosphate | cytosol | 3.1.3.66 | AH8_RS0106505 or AH8_RS0121225 or AH8_RS0114040 | -
Myo-Inositol 3-Phosphatase | H2O + 1D-myo-inositol 3-phosphate(2-) -> myo-inositol + phosphate | cytosol | 3.1.3.25 | AH8_RS0115805 | -
Myo-Inositol 4-Phosphatase | H2O + 1D-myo-inositol 4-phosphate(2-) -> myo-inositol + phosphate | cytosol | 3.1.3.25 | AH8_RS0115805 | -
myo-Inositol-hexakisphosphate 6-phosphohydrolase | H2O + myo-inositol hexakisphosphate(12-) <-> myo-inositol 1,3,4,5,6-pentakisphosphate(10-) + phosphate | cytosol | - | AH8_RS0122855 or AH8_RS0119730 | -

Subsystem: Inositol phosphate metabolism